2676752.3 (emmamglass/bacterialvaginosis_interactions): Selenocompound metabolism
Organism: Bifidobacteriaceae bacterium NR044
4 reactions and 11 genes.
The model file names no subsystems; reactions are grouped by the subsystem or pathway that their identifiers have in BiGG, VMH, KEGG or MetaCyc, so a group may be only a fragment of its pathway.
Gene identifiers with a prefix, such as gva:HMPREF0424_0934, appear to be sequence matches in KEGG and can belong to other species.

1. 5-methyltetrahydropteroyltri-L-glutamate:L-selenohomocysteine Se-methyltransferase, EC 2.1.1.13, 2.1.1.14
   Selenohomocysteine + 5-Methyltetrahydropteroyltri-L-glutamate <=> Selenomethionine + Tetrahydropteroyltri-L-glutamate  (cytosol)
   Genes: gva:HMPREF0424_0934 or daa:AKL17_2636

2. ATP:selenate adenylyltransferase, EC 2.7.7.4
   Selenate + ATP <=> PPi + Adenylylselenate  (cytosol)
   Genes: rpd:RPD_1153 or abq:ABAZ39_06030 or gak:X907_0578 or pmob:HG718_01310 or rpe:RPE_1761

3. Hydrogen selenide:NADP+ oxidoreductase, EC 1.8.1.-, 1.8.1.9
   Selenite + 3 NADPH + 4 H+ <=> 3 H2O + 3 NADP + Selenide  (cytosol)
   Genes: gva:HMPREF0424_0054 or mter:4434518_02166 or fll:EI427_00450 or sfu:Sfum_3874

4. methaneselenol:NADP+ oxidoreductase, EC 1.8.1.9
   Methylselenic acid + 2 NADPH + 3 H+ <=> Methaneselenol + 2 H2O + 2 NADP  (cytosol)
   Genes: gva:HMPREF0424_0054 or mter:4434518_02166 or fll:EI427_00450 or sfu:Sfum_3874